One subsystem of Gordonibacter_pamelaeae_7_10_1_bT_DSM_19378 (TobyL98/RP2_gutFBA), a genome-scale metabolic model of Gordonibacter pamelaeae: 5 reactions and 5 genes.

1. Propanoate:CoA ligase (AMP-forming) irreversible
   2 proton + ATP + propionate → Diphosphate + Propinol adenylate  (cytosol)
   Genes: 657308.3.peg.2356 or 657308.3.peg.2428

2. Propinol adenylate:CoA ligase (AMP-forming) Propanoate metabolism EC:6.2.1.17 EC:6.2.1.1
   Coenzyme A + Propinol adenylate ⇌ 2 proton + AMP + Propanoyl-CoA  (cytosol)
   Genes: 657308.3.peg.2356 or 657308.3.peg.2428

3. D-Glyceraldehyde:NAD+ oxidoreductase Glycerolipid metabolism EC:1.2.1.3
   Water + Nicotinamide adenine dinucleotide + D-Glyceraldehyde ⇌ 2 proton + Nicotinamide adenine dinucleotide - reduced + D-glycerate  (cytosol)
   Genes: 657308.3.peg.358 or 657308.3.peg.461

4. Isocitrate:NADP+ oxidoreductase (decarboxylating) Citrate cycle (TCA cycle) EC:1.1.1.42
   Nicotinamide adenine dinucleotide phosphate + Isocitrate ⇌ proton + Nicotinamide adenine dinucleotide phosphate - reduced + oxalatosuccinate(3-)  (cytosol)
   Genes: 657308.3.peg.2492

5. Oxalosuccinate:NADP+ oxidoreductase (decarboxylating) Citrate cycle (TCA cycle) EC:1.1.1.42
   proton + oxalatosuccinate(3-) → 2-Oxoglutarate + carbon dioxide  (cytosol)
   Genes: 657308.3.peg.2492

Subsystem: Unassigned